One subsystem of LF82 (PaulineGHG/aucomana), a genome-scale metabolic model of an organism or community that the file does not name: 3 reactions and 8 genes.

- NADP+ + L-aspartate 4-semialdehyde + phosphate <-> L-aspartyl-4-phosphate + NADPH + H+ in the cytosol. Aspartate-semialdehyde dehydrogenase, encoded by (LF82_2385) or (LF82_0161).
- L-aspartate + ATP -> L-aspartyl-4-phosphate + ADP in the cytosol. bifunctional aspartokinase/homoserine dehydrogenase II, encoded by (LF82_1239) or (LF82_2259) or (LF82_1327) or (LF82_0592).
- pyruvate + L-aspartate 4-semialdehyde -> (2S,4S)-4-hydroxy-2,3,4,5-tetrahydrodipicolinate + H2O + H+ in the cytosol. Dihydrodipicolinate synthase, encoded by (LF82_0437) or (LF82_077).

Subsystem: dipicolinate biosynthesis